Staphylococcus_epidermidis (RamanLab/Metabolic-Modelling-of-the-ISS-Microbiome): Fatty acid elongation
Organism: Staphylococcus epidermidis
7 reactions and 2 genes.
The model file names no subsystems; reactions are grouped by the subsystem or pathway that their identifiers have in BiGG, VMH, KEGG or MetaCyc, so a group may be only a fragment of its pathway.

1. b-ketoacyl synthetase (palmitate, n-C16:0)
   Palmitate + 8 CoA + 7 CO2 + 6 H2O + 14 NADP => 20 H+ + 14 NADPH + Acetyl-CoA + 7 Malonyl-CoA  (cytosol)

2. Hexanoyl-CoA:acetyl-CoA C-acyltransferase, EC 2.3.1.16
   Acetyl-CoA + Hexanoyl-CoA <=> CoA + 3-Oxooctanoyl-CoA  (cytosol)
   Genes: SE0346 and SE2384

3. Octanoyl-CoA:acetyl-CoA C-acyltransferase, EC 2.3.1.16
   Acetyl-CoA + Octanoyl-CoA <=> CoA + 3-Oxodecanoyl-CoA  (cytosol)
   Genes: SE0346 and SE2384

4. myristoyl-CoA:acetylCoA C-myristoyltransferase, EC 2.3.1.155, 2.3.1.16
   Acetyl-CoA + Myristoyl-CoA <=> CoA + 3-Oxopalmitoyl-CoA  (cytosol)
   Genes: SE0346 and SE2384

5. Decanoyl-CoA:acetyl-CoA C-acyltransferase, EC 2.3.1.16
   Acetyl-CoA + Decanoyl-CoA <=> CoA + 3-Oxododecanoyl-CoA  (cytosol)
   Genes: SE0346 and SE2384

6. butanoyl-CoA:acetyl-CoA C-butanoyltransferase, EC 2.3.1.16, 2.3.1.9
   Acetyl-CoA + Butyryl-CoA <=> CoA + 3-Oxohexanoyl-CoA  (cytosol)
   Genes: (SE0346 and SE2384) or (SE0346 and SE2384)

7. Lauroyl-CoA:acetyl-CoA C-acyltransferase, EC 2.3.1.16
   Acetyl-CoA + Lauroyl-CoA <=> CoA + 3-Oxotetradecanoyl-CoA  (cytosol)
   Genes: SE0346 and SE2384

Genes: SE0346, SE2384